Synthesis and degradation of ketone bodies in Clostridium botulinum (strain 657 / Type Ba4)
Subsystem of Path2Models BMID000000140868, a genome-scale metabolic model of Clostridium botulinum (strain 657 / Type Ba4). It holds 1 reaction and 1 gene.
The model assigns no subsystems; reactions are grouped by the KEGG pathway of their KEGG reaction, so a group may be only a fragment of its pathway. Arrows are two-way because the pipeline did not curate directions.

1. Acetyl-CoA:acetyl-CoA C-acetyltransferase (MNXR341_i), EC 2.3.1.16, 2.3.1.9
   CoA + acetoacetyl-CoA(4-) <=> 2 acetyl-CoA(4-)  (intracellular)
   Genes: CLJ_B3472
   KEGG R00238